One subsystem of Path2Models BMID000000141250, a genome-scale metabolic model of Mycobacterium sp. (strain JLS): 2 reactions and 4 genes.
The model assigns no subsystems; reactions are grouped by the KEGG pathway of their KEGG reaction, so a group may be only a fragment of its pathway. Arrows are two-way because the pipeline did not curate directions.

- CoA + 3-oxo-3-phenylpropionyl-CoA <=> acetyl-CoA(4-) + benzoyl-CoA in the intracellular. R05506 (EC 2.3.1.-, 2.3.1.16), encoded by Mjls_2356 or Mjls_3753 or Mjls_4310. KEGG R05506.
- H(+) + NADH(2-) + ethylbenzene + dioxygen <=> cis-1,2-dihydro-3-ethylcatechol + NAD(+) in the intracellular. R05440 (EC 1.14.12.-), encoded by Mjls_3230. KEGG R05440.

Genes: Mjls_2356, Mjls_3753, Mjls_4310, Mjls_3230

Subsystem: Ethylbenzene degradation